AGORA 1.03 Micrococcus luteus NCTC 2665: CoA synthesis
Organism: Micrococcus luteus NCTC 2665
12 reactions and 13 genes.

1. acyl-carrier protein synthase, EC 2.7.8.7
   apoprotein + CoA -> acyl carrier protein + H+ + adenosine 3,5-bismonophosphate(4-)  (cytosol)
   Genes: g.1629.peg.659

2. ATP:Pantothenate 4-Phosphotransferase
   ATP + pantetheine <-> ADP + H+ + Pantetheine 4-phosphate  (cytosol)
   Genes: g.1629.peg.253

3. Phosphopantetheine Adenylyltransferase (Ec 2.7.7.3)
   ATP + H+ + Pantetheine 4-phosphate -> Dephospho-CoA + Diphosphate  (cytosol)
   Genes: 465515.4.peg.1257 or 465515.4.peg.846

4. Dephospho Coenzyme A Kinase, EC 2.7.1.24
   ATP + Dephospho-CoA -> ADP + CoA + H+  (cytosol)
   Genes: 465515.4.peg.1059 or 465515.4.peg.1060

5. 2 dehydropantoate formaldehyde lyase 3 methyl 2 oxobutanoate forming
   2-Dehydropantoate <-> 3-methyl-2-oxobutanoate + formaldehyde  (cytosol)
   Genes: g.1629.peg.1892

6. 3-methyl-2-oxobutanoate hydroxymethyltransferase, EC 2.1.2.11
   3-methyl-2-oxobutanoate + H2O + 5,10-Methylenetetrahydrofolate -> 2-Dehydropantoate + 5,6,7,8-Tetrahydrofolate  (cytosol)
   Genes: 465515.4.peg.1286

7. 2 dehydropantoate 2 reductase
   2-Dehydropantoate + H+ + NADPH <-> NADP+ + (R)-Pantoate  (cytosol)
   Genes: g.1629.peg.2138

8. pantothenate synthase, EC 6.3.2.1
   beta-alanine + ATP + (R)-Pantoate -> AMP + H+ + (R)-Pantothenate + Diphosphate  (cytosol)
   Genes: 465515.4.peg.122

9. Pantothenate Kinase, EC 2.7.1.33
   ATP + (R)-Pantothenate -> D-4-Phosphopantothenate + ADP + H+  (cytosol)
   Genes: 465515.4.peg.1618

10. Phosphopantothenate-Cysteine Ligase, EC 6.3.2, 6.3.2.5
   D-4-Phosphopantothenate + ATP + L-cysteine -> N-((R)-4-Phosphopantothenoyl)-L-cysteine + AMP + H+ + Diphosphate  (cytosol)
   Genes: 465515.4.peg.1194

11. Phosphopantothenoylcysteine Decarboxylase, EC 4.1.1.36
   N-((R)-4-Phosphopantothenoyl)-L-cysteine + H+ -> CO2 + Pantetheine 4-phosphate  (cytosol)
   Genes: 465515.4.peg.1194

12. (R)-4-Phosphopantothenate:L-Cysteine Ligase Ec:6.3.2.5
   D-4-Phosphopantothenate + CTP + L-cysteine -> N-((R)-4-Phosphopantothenoyl)-L-cysteine + CMP + H+ + Diphosphate  (cytosol)
   Genes: g.1629.peg.316

Genes: g.1629.peg.1892, g.1629.peg.659, 465515.4.peg.1059, 465515.4.peg.1060, g.1629.peg.2138, 465515.4.peg.1286, 465515.4.peg.122, 465515.4.peg.1618, 465515.4.peg.1194, 465515.4.peg.1257, 465515.4.peg.846, g.1629.peg.253, g.1629.peg.316